One subsystem of C_comes_ATCC27758 (cumbof/muODE), a genome-scale metabolic model of an organism or community that the file does not name: 3 reactions and 1 gene.

1. Acetate:CoA ligase (AMP-forming), EC 6.2.1.1
   ATP + CoA + Acetate => H+ + AMP + PPi + Acetyl-CoA  (cytosol)
   Genes: NZ_DS499516_1_15

2. ATP:acetate adenylyltransferase, EC 6.2.1.1
   ATP + Acetate => PPi + Acetyl adenylate  (cytosol)
   Genes: NZ_DS499516_1_15

3. acetyl adenylate:CoA acetyltransferase, EC 6.2.1.1
   CoA + Acetyl adenylate => H+ + AMP + Acetyl-CoA  (cytosol)
   Genes: NZ_DS499516_1_15

Subsystem: cis-genanyl-CoA degradation